A KEGG organism pathway
Organism: Mannheimia pernigra ZY170218 (Prokaryotes > Bacteria > other Gammaproteobacteria > Mannheimia)
Genes are placed on KEGG's reference pathway by orthology. The organism may not use every step.
Only part of this genome's gene assignments is listed here.

[Reactions]
* Links L-Aspartate 4-semialdehyde and L-2,4-Diaminobutanoate. L-Glutamate + L-Aspartate 4-semialdehyde <=> 2-Oxoglutarate + L-2,4-Diaminobutanoate (R06977, EC 2.6.1.76). Catalysed by diaminobutyrate-2-oxoglutarate transaminase: GM695_00910.
* Links L-2,4-Diaminobutanoate and 1,3-Diaminopropane. L-2,4-Diaminobutanoate <=> 1,3-Diaminopropane + CO2 (R07650, EC 4.1.1.86). Catalysed by L-2,4-diaminobutyrate decarboxylase: GM695_00895.

Name of this pathway: Biosynthesis of various siderophores - Mannheimia pernigra ZY170218
KEGG pathway mann00975
Class: Metabolism > Biosynthesis of other secondary metabolites
